554.0 (lanl/friendlyNets): 6-hydroxymethyl-dihydropterin diphosphate biosynthesis II (Methanocaldococcus)
Organism: Pectobacterium carotovorum
3 reactions.
The model file names no subsystems; reactions are grouped by the subsystem or pathway that their identifiers have in BiGG, VMH, KEGG or MetaCyc, so a group may be only a fragment of its pathway.

1. GTP cyclohydrolase IV (rxn20834_c0), EC 3.5.4.39
   H2O + GTP -> PPi + Formate + 2 H+ + (4R)-4-[(S)-(2-amino-4-oxo-3,4,7,8-tetrahydropteridin-6-yl)(hydroxy)methyl]-1,3,2-dioxaphospholan-2-olate 2-oxide  (cytosol)

2. 7,8-dihydroneopterin 2',3'-cyclic phosphate 2'-phosphodiesterase (rxn22816_c0)
   (4R)-4-[(S)-(2-amino-4-oxo-3,4,7,8-tetrahydropteridin-6-yl)(hydroxy)methyl]-1,3,2-dioxaphospholan-2-olate 2-oxide + H2O -> (1S,2R)-1-(2-amino-4-oxo-3,4,7,8-tetrahydropteridin-6-yl)-1,3-dihydroxypropan-2-yl phosphate + H+  (cytosol)

3. RXN-12358 (rxn22817_c0), EC 3.6.1.-
   H2O + (1S,2R)-1-(2-amino-4-oxo-3,4,7,8-tetrahydropteridin-6-yl)-1,3-dihydroxypropan-2-yl phosphate -> Phosphate + Dihydroneopterin  (cytosol)